# Cardiolipin Biosynthesis CL(18:2(9Z,12Z)/22:5(4Z,7Z,10Z,13Z,16Z)/18:0/20:3(11Z,14Z,17Z)) (SMP0218545)

Organism: Homo sapiens
Category: Metabolite Pathway / Metabolic

## Summary
Cardiolipin (CL) is an important component of the inner mitochondrial membrane where it constitutes about 20% of the total lipid composition. It is essential for the optimal function of numerous enzymes that are involved in mitochondrial energy metabolism (Wikipedia). Cardiolipin biosynthesis occurs mainly in the mitochondria, but there also exists an alternative synthesis route for CDP-diacylglycerol that takes place in the endoplasmic reticulum. This second route may supplement this pathway. All membrane-localized enzymes are coloured dark green in the image. First, dihydroxyacetone phosphate (or glycerone phosphate) from glycolysis is used by the cytosolic enzyme glycerol-3-phosphate dehydrogenase [NAD(+)] to synthesize sn-glycerol 3-phosphate. Second, the mitochondrial outer membrane enzyme glycerol-3-phosphate acyltransferase esterifies an acyl-group to the sn-1 position of sn-glycerol 3-phosphate to form 1-acyl-sn-glycerol 3-phosphate (lysophosphatidic acid or LPA). Third, the enzyme 1-acyl-sn-glycerol-3-phosphate acyltransferase converts LPA into phosphatidic acid (PA or 1,2-diacyl-sn-glycerol 3-phosphate) by esterifying an acyl-group to the sn-2 position of the glycerol backbone. PA is then transferred to the inner mitochondrial membrane to continue cardiolipin synthesis. Fourth, magnesium-dependent phosphatidate cytidylyltransferase catalyzes the conversion of PA into CDP-diacylglycerol. Fifth, CDP-diacylglycerol--glycerol-3-phosphate 3-phosphatidyltransferase synthesizes phosphatidylglycerophosphate (PGP). Sixth, phosphatidylglycerophosphatase and protein-tyrosine phosphatase dephosphorylates PGP to form phosphatidylglycerol (PG). Last, cardiolipin synthase catalyzes the synthesis of cardiolipin by transferring a phosphatidyl group from a second CDP-diacylglycerol to PG. It requires a divalent metal cation cofactor.

## References
PMID 16678169, PMID 21173190, PMID 22409430, PMID 16460752, PMID 24549054, PMID 7772607, PMID 14702039, PMID 17974005